lactose and galactose degradation I in an organism or community that the file does not name
Subsystem of GCA_000828055.2 (dienerlab/2026_strain_course), a genome-scale metabolic model of an organism or community that the file does not name. It holds 5 reactions and 12 genes.

- H2O + Lactose-6-phosphate → beta-D-Glucose + 6-Phospho-D-galactose in the cytosol. Lactose 6-phosphate 6-phosphogalactohydrolase (EC 3.2.1.85), encoded by CP010523_2_1027 or CP010523_2_1044 or CP010523_2_1290 or CP010523_2_1553 or CP010523_2_2258 or CP010523_2_2446 or CP010523_2_3528 or CP010523_2_776. KEGG R03256, R06110; MetaNetX MNXR108051.
- 6-Phospho-D-galactose ⇌ D-Tagatose 6-phosphate in the cytosol. D-Galactose 6-phosphate ketol-isomerase (EC 5.3.1.26), no gene assigned. KEGG R03240; MetaNetX MNXR108042.
- ATP + D-Tagatose 6-phosphate → H+ + ADP + D-Tagatose 1,6-biphosphate in the cytosol. ATP:D-tagatose-6-phosphate 1-phosphotransferase (EC 2.7.1.11), encoded by CP010523_2_2014 or CP010523_2_4988. KEGG R03236; MetaNetX MNXR102509.
- D-Tagatose 1,6-biphosphate ⇌ Glycerone-phosphate + Glyceraldehyde3-phosphate in the cytosol. D-tagatose 1,6-bisphosphate D-glyceraldehyde-3-phosphate-lyase (glycerone-phosphate-forming) (EC 4.1.2.40), encoded by CP010523_2_557 and CP010523_2_561. KEGG R01069; MetaNetX MNXR104798.
- H2O + Lactose-6-phosphate → D-Glucose + 6-Phospho-D-galactose in the cytosol. 6-phospho-beta-galactosidase (EC 3.2.1.85), encoded by CP010523_2_1027 or CP010523_2_1044 or CP010523_2_1290 or CP010523_2_1553 or CP010523_2_2258 or CP010523_2_2446 or CP010523_2_3528 or CP010523_2_776. MetaNetX MNXR116015.